# Cardiolipin Biosynthesis CL(i-12:0/18:0/a-21:0/22:0) (SMP0697612)

Organism: Rattus norvegicus
Category: Metabolite Pathway / Metabolic
Propagated by homology from SMP0239964

## Summary
Cardiolipin (CL) is an important component of the inner mitochondrial membrane where it constitutes about 20% of the total lipid composition. It is essential for the optimal function of numerous enzymes that are involved in mitochondrial energy metabolism (Wikipedia). Cardiolipin biosynthesis occurs mainly in the mitochondria, but there also exists an alternative synthesis route for CDP-diacylglycerol that takes place in the endoplasmic reticulum. This second route may supplement this pathway. All membrane-localized enzymes are coloured dark green in the image. First, dihydroxyacetone phosphate (or glycerone phosphate) from glycolysis is used by the cytosolic enzyme glycerol-3-phosphate dehydrogenase [NAD(+)] to synthesize sn-glycerol 3-phosphate. Second, the mitochondrial outer membrane enzyme glycerol-3-phosphate acyltransferase esterifies an acyl-group to the sn-1 position of sn-glycerol 3-phosphate to form 1-acyl-sn-glycerol 3-phosphate (lysophosphatidic acid or LPA). Third, the enzyme 1-acyl-sn-glycerol-3-phosphate acyltransferase converts LPA into phosphatidic acid (PA or 1,2-diacyl-sn-glycerol 3-phosphate) by esterifying an acyl-group to the sn-2 position of the glycerol backbone. PA is then transferred to the inner mitochondrial membrane to continue cardiolipin synthesis. Fourth, magnesium-dependent phosphatidate cytidylyltransferase catalyzes the conversion of PA into CDP-diacylglycerol. Fifth, CDP-diacylglycerol--glycerol-3-phosphate 3-phosphatidyltransferase synthesizes phosphatidylglycerophosphate (PGP). Sixth, phosphatidylglycerophosphatase and protein-tyrosine phosphatase dephosphorylates PGP to form phosphatidylglycerol (PG). Last, cardiolipin synthase catalyzes the synthesis of cardiolipin by transferring a phosphatidyl group from a second CDP-diacylglycerol to PG. It requires a divalent metal cation cofactor.

## References
PMID 15057822, PMID 22673903, PMID 15489334, PMID 15632090